# Lipopolysaccharide biosynthesis - Sphingobacterium sp. R2
KEGG pathway sprz00540
Organism: Sphingobacterium sp. R2 (Prokaryotes > Bacteria > Bacteroidota > Sphingobacterium)
Projected from a reference pathway through KEGG orthologs, so not all of it need apply to this organism.
Only part of this genome's gene assignments is listed here.
Class: Metabolism > Glycan biosynthesis and metabolism

Lipopolysaccharide (LPS) is the major component of the outer membrane of Gram-negative bacteria consisting of three domains: a hydrophobic anchor called lipid A, a non-repeating core oligosaccharide (OS) and a repetitive glycan polymer called O-antigen or O-polysaccharide (O-PS). The enzymes for the biosynthesis of lipid A are well conserved among Gram-negative bacterial species. The core OS connecting lipid A with O-antigen is divided into inner and outer parts. Five core types, K-12 and R1-R4, are identified in Escherichia coli, with the common inner part composed of Kdo (ketodeoxyoctulosonic acid) and Hep (heptose) residues and the outer part made of various sugar residues. O-antigen is the most variable part used for serotyping of pathogenic Escherichia coli, where about 170 types are known. All three domains are involved in toxicity, pathogenicity, antimicrobial resistance and other activities.

## Reactions
  UDP-N-acetyl-alpha-D-glucosamine => UDP-3-O-(3-hydroxytetradecanoyl)-N-acetylglucosamine. (3R)-3-Hydroxytetradecanoyl-[acyl-carrier protein] + UDP-N-acetyl-alpha-D-glucosamine <=> Acyl-carrier protein + UDP-3-O-(3-hydroxytetradecanoyl)-N-acetylglucosamine (R04567, EC 2.3.1.129). Catalysed by UDP-N-acetylglucosamine acyltransferase: lpxA (VXM68_07150).
  UDP-3-O-(3-hydroxytetradecanoyl)-N-acetylglucosamine => UDP-3-O-(3-hydroxytetradecanoyl)-D-glucosamine. UDP-3-O-(3-hydroxytetradecanoyl)-N-acetylglucosamine + H2O <=> UDP-3-O-(3-hydroxytetradecanoyl)-D-glucosamine + Acetate (R04587, EC 3.5.1.108). Catalysed by UDP-3-O-[3-hydroxymyristoyl] N-acetylglucosamine deacetylase / 3-hydroxyacyl-[acyl-carrier-protein] dehydratase: VXM68_07145.
  UDP-3-O-(3-hydroxytetradecanoyl)-D-glucosamine => UDP-2,3-bis(3-hydroxytetradecanoyl)glucosamine. UDP-3-O-(3-hydroxytetradecanoyl)-D-glucosamine + (3R)-3-Hydroxytetradecanoyl-[acyl-carrier protein] <=> UDP-2,3-bis(3-hydroxytetradecanoyl)glucosamine + Acyl-carrier protein (R04550, EC 2.3.1.191). Catalysed by UDP-3-O-[3-hydroxymyristoyl] glucosamine N-acyltransferase: lpxD (VXM68_07140).
  UDP-2,3-bis(3-hydroxytetradecanoyl)glucosamine + Lipid X => Lipid A disaccharide. UDP-2,3-bis(3-hydroxytetradecanoyl)glucosamine + Lipid X <=> UDP + Lipid A disaccharide (R04606, EC 2.4.1.182). Catalysed by lipid-A-disaccharide synthase: lpxB (VXM68_19850).
  Lipid A disaccharide => 2,3,2'3'-Tetrakis(3-hydroxytetradecanoyl)-D-glucosaminyl-1,6-beta-D-glucosamine 1,4'-bisphosphate. ATP + Lipid A disaccharide <=> ADP + 2,3,2'3'-Tetrakis(3-hydroxytetradecanoyl)-D-glucosaminyl-1,6-beta-D-glucosamine 1,4'-bisphosphate (R04657, EC 2.7.1.130). Catalysed by tetraacyldisaccharide 4'-kinase: lpxK (VXM68_05210).
  1-Dephospho-KDO2-lipid A => 1-PEtN-KDO2-lipid A. Phosphatidylethanolamine + 1-Dephospho-KDO2-lipid A <=> Diacylglycerol + 1-PEtN-KDO2-lipid A (R12202, EC 2.7.8.43). Catalysed by lipid A ethanolaminephosphotransferase: eptA (VXM68_15220).
  KDO2-lipid A => KDO2-lipid A 1-(2-aminoethyl diphosphate). Phosphatidylethanolamine + KDO2-lipid A <=> Diacylglycerol + KDO2-lipid A 1-(2-aminoethyl diphosphate) (R11555, EC 2.7.8.43). Catalysed by lipid A ethanolaminephosphotransferase: eptA.
  KDO2-lipid A 1-(2-aminoethyl diphosphate) => KDO2-lipid A 1,4'-bis(2-aminoethyl diphosphate). Phosphatidylethanolamine + KDO2-lipid A 1-(2-aminoethyl diphosphate) <=> Diacylglycerol + KDO2-lipid A 1,4'-bis(2-aminoethyl diphosphate) (R11557, EC 2.7.8.43). Catalysed by lipid A ethanolaminephosphotransferase: eptA.
